One subsystem of Path2Models BMID000000140366, a genome-scale metabolic model of Shewanella amazonensis (strain ATCC BAA-1098 / SB2B): 23 reactions and 32 genes.
The model assigns no subsystems; reactions are grouped by the KEGG pathway of their KEGG reaction, so a group may be only a fragment of its pathway. Arrows are two-way because the pipeline did not curate directions.

- beta-D-fructofuranose 6-phosphate(2-) ⇌ alpha-D-glucose 6-phosphate(2-) in the intracellular. alpha-D-Glucose 6-phosphate ketol-isomerase (EC 5.3.1.9), encoded by Sama_0912 or MetaCyc_GH0T_943_MONOMER.
- alpha-D-glucose 6-phosphate(2-) ⇌ alpha-D-glucose 1-phosphate(2-) in the intracellular. alpha-D-Glucose 1-phosphate 1,6-phosphomutase (EC 5.4.2.10, 5.4.2.2, 5.4.2.5, 5.4.2.6, 5.4.2.8), encoded by Sama_1706 or MetaCyc_GH0T_1233_MONOMER or MetaCyc_GH0T_1768_MONOMER.
- H(+) + diphosphate(3-) + UDP-D-glucose(2-) ⇌ H(+) + UTP (3-) + alpha-D-glucose 1-phosphate(2-) in the intracellular. UTP:alpha-D-glucose-1-phosphate uridylyltransferase (EC 2.7.7.9), encoded by Sama_2223 or MetaCyc_GH0T_2320_MONOMER.
- H2O + UDP-D-glucose(2-) ⇌ 2 H(+) + UMP(2-) + alpha-D-glucose 1-phosphate(2-) in the intracellular. UDP-glucose glucophosphohydrolase (EC 3.6.1.45, 3.6.1.8, 3.6.1.9), encoded by Sama_1034.
- H(+) + ATP + alpha-D-glucose 1-phosphate(2-) ⇌ diphosphate(3-) + ADP-D-glucose in the intracellular. ATP:alpha-D-glucose-1-phosphate adenylyltransferase (EC 2.7.7.27), encoded by Sama_2450 or MetaCyc_GH0T_2549_MONOMER.
- linear maltodextrin + ADP ⇌ ADP-D-glucose + linear maltodextrin in the intracellular. ADP-glucose:1,4-alpha-D-glucan 4-alpha-D-glucosyltransferase (EC 2.4.1.21), encoded by Sama_2449.
- linear maltodextrin ⇌ starch in the intracellular. 1,4-alpha-D-Glucan:1,4-alpha-D-glucan 6-alpha-D-(1,4-alpha-D-glucano)-transferase (EC 2.4.1.18), encoded by Sama_2453.
- starch + H2O ⇌ starch + alpha-D-glucose in the intracellular. 1,4-alpha-D-Glucan glucohydrolase (EC 3.2.1.10, 3.2.1.3), encoded by Sama_1656.
- linear maltodextrin + alpha-D-glucose 1-phosphate(2-) ⇌ starch + phosphate in the intracellular. 1,4-alpha-D-Glucan:orthophosphate alpha-D-glucosyltransferase (EC 2.4.1.1), encoded by Sama_2451.
- alpha,alpha-trehalose ⇌ starch in the intracellular. R09995, encoded by Sama_2452.
- sucrose + H2O ⇌ beta-D-fructofuranose + alpha-D-glucose in the intracellular. sucrose alpha-glucohydrolase (EC 3.2.1.20, 3.2.1.21, 3.2.1.22, 3.2.1.26, 3.2.1.48), encoded by Sama_1108 or Sama_1662.
- H2O + D-glucoside ⇌ a primary alcohol + alpha-D-glucose in the intracellular. D-Glucoside glucohydrolase (EC 3.2.1.21), encoded by Sama_1402 or Sama_1404.
- maltose + H2O ⇌ 2 alpha-D-glucose in the intracellular. maltose glucohydrolase (EC 3.2.1.20), encoded by Sama_1108 or Sama_1662 or Sama_2454.
- H(+) + ADP + beta-D-fructofuranose 6-phosphate(2-) ⇌ beta-D-fructofuranose + ATP in the intracellular. ATP:D-fructose 6-phosphotransferase (EC 2.7.1.1, 2.7.1.4), encoded by Sama_0291 or Sama_0561 or Sama_1405 or Sama_2231 or MetaCyc_GH0T_1453_MONOMER or MetaCyc_GH0T_2328_MONOMER.
- maltose ⇌ D-glucopyranose + linear maltodextrin in the intracellular. 1,4-alpha-D-Glucan:1,4-alpha-D-glucan 4-alpha-D-glycosyltransferase (EC 2.4.1.25), encoded by Sama_2454 or Sama_1108 or Sama_1662.
- H2O + 1,3-beta-D-Glucan ⇌ 1,3-beta-D-Glucan + D-glucopyranose in the intracellular. 1,3-beta-D-Glucan glucanohydrolase (EC 3.2.1.39), encoded by Sama_1396.
- H2O + UDP-D-glucose(2-) + 2 NAD(+) ⇌ 3 H(+) + 2 NADH(2-) + UDP-alpha-D-glucuronate(3-) in the intracellular. UDP-glucose:NAD+ 6-oxidoreductase (EC 1.1.1.22), encoded by Sama_2236 or MetaCyc_GH0T_2357_MONOMER or MetaCyc_GH0T_2333_MONOMER.
- UDP-alpha-D-galacturonate ⇌ UDP-alpha-D-glucuronate(3-) in the intracellular. UDP-glucuronate 4-epimerase (EC 5.1.3.6), encoded by Sama_2235.
- H2O + cellobiose ⇌ 2 beta-D-glucose in the intracellular. cellobiose glucohydrolase (EC 3.2.1.21), encoded by Sama_1402 or Sama_1404.
- H2O + Cellulose ⇌ beta-D-glucose + Cellulose in the intracellular. 1,4-beta-D-Glucan glucohydrolase (EC 3.2.1.21), encoded by Sama_1402 or Sama_1404.
- 2 H(+) + alpha,alpha-trehalose 6-phosphate(2-) + Protein histidine ⇌ alpha,alpha-trehalose + Protein N(pi)-phospho-L-histidine in the intracellular. R02780 (EC 2.7.1.69), encoded by Sama_1649.
- 2 H(+) + maltose 6'-phosphate(2-) + Protein histidine ⇌ maltose + Protein N(pi)-phospho-L-histidine in the intracellular. Protein-N(pai)-phosphohistidine:sugar N(pai)-phosphotransferase (EC 2.7.1.69), encoded by Sama_1649.
- beta-D-glucose 1-phosphate(2-) ⇌ beta-D-glucose 6-phosphate(2-) in the intracellular. beta-D-Glucose 1-phosphate 1,6-phosphomutase (EC 5.4.2.6), no gene assigned.

Subsystem: Starch and sucrose metabolism